A KEGG organism pathway
Organism: Anoxybacillus sp. B7M1 (Prokaryotes > Bacteria > Bacilli > Anoxybacillus) (part 3 of 8)
Derived from the reference map by orthology, which does not show that the pathway is active here.

## Reaction sequence 20
Step 2: Formamidopyrimidine nucleoside triphosphate <=> 2,5-Diaminopyrimidine nucleoside triphosphate. Reaction R05046 (folE), as in step 2 of reaction sequence 4.
Step 3: 2,5-Diaminopyrimidine nucleoside triphosphate <=> 2,5-Diamino-6-(5'-triphosphoryl-3',4'-trihydroxy-2'-oxopentyl)-amino-4-oxopyrimidine. Reaction R05048 (folE), as in step 3 of reaction sequence 4.
Step 4: 2,5-Diamino-6-(5'-triphosphoryl-3',4'-trihydroxy-2'-oxopentyl)-amino-4-oxopyrimidine <=> 7,8-Dihydroneopterin 3'-triphosphate. Reaction R04639 (folE), as in step 4 of reaction sequence 4.
Step 5: 7,8-Dihydroneopterin 3'-triphosphate <=> 6-Carboxy-5,6,7,8-tetrahydropterin. 7,8-Dihydroneopterin 3'-triphosphate + H2O <=> 6-Carboxy-5,6,7,8-tetrahydropterin + Acetaldehyde + Triphosphate (R09959, EC 4.1.2.50). Catalysed by 6-pyruvoyltetrahydropterin/6-carboxytetrahydropterin synthase: queD (GFC29_172).
Step 6: 6-Carboxy-5,6,7,8-tetrahydropterin <=> 7-Carboxy-7-carbaguanine. 6-Carboxy-5,6,7,8-tetrahydropterin <=> 7-Carboxy-7-carbaguanine + Ammonia (R10002, EC 4.3.99.3). Catalysed by 7-carboxy-7-deazaguanine synthase: queE (GFC29_173).
Step 7: 7-Carboxy-7-carbaguanine <=> 7-Cyano-7-carbaguanine. 2 ATP + Ammonia + 7-Carboxy-7-carbaguanine <=> 2 AMP + 2 Diphosphate + 7-Cyano-7-carbaguanine (R09978, EC 6.3.4.20). Catalysed by 7-cyano-7-deazaguanine synthase: queC (GFC29_171).
Step 8: 7-Cyano-7-carbaguanine <=> 7-Aminomethyl-7-carbaguanine. 7-Aminomethyl-7-carbaguanine + 2 NADP+ <=> 7-Cyano-7-carbaguanine + 2 NADPH + 2 H+ (R07605, EC 1.7.1.13). Catalysed by 7-cyano-7-deazaguanine reductase: GFC29_175.

## Reaction sequence 21 (genes listed for only part of it)
Step 1: Oxaloacetate + Propanoyl-CoA <=> 2-Methylcitrate. 2-Methylcitrate + CoA <=> Propanoyl-CoA + Oxaloacetate + H2O (R00931, EC 2.3.3.5). Catalysed by 2-methylcitrate synthase: citZ.
Step 2: 2-Methylcitrate <=> 2-Methyl-trans-aconitate. Reaction R11263. No gene is listed for this step.
Step 3: 2-Methyl-trans-aconitate <=> (Z)-But-2-ene-1,2,3-tricarboxylate. Reaction R11264. No gene is listed for this step.
Alternative to steps 2-3: 2-Methylcitrate <=> (Z)-But-2-ene-1,2,3-tricarboxylate. 2-Methylcitrate <=> (Z)-But-2-ene-1,2,3-tricarboxylate + H2O (R04424, EC 4.2.1.79). Catalysed by 2-methylcitrate dehydratase: prpD (GFC29_3353).
Step 4: (Z)-But-2-ene-1,2,3-tricarboxylate <=> (2S,3R)-3-Hydroxybutane-1,2,3-tricarboxylate. (2S,3R)-3-Hydroxybutane-1,2,3-tricarboxylate <=> (Z)-But-2-ene-1,2,3-tricarboxylate + H2O (R04425, EC 4.2.1.99). Catalysed by aconitate hydratase A / 2-methylisocitrate dehydratase: acnA.
Step 5: (2S,3R)-3-Hydroxybutane-1,2,3-tricarboxylate <=> Succinate. (2S,3R)-3-Hydroxybutane-1,2,3-tricarboxylate <=> Pyruvate + Succinate (R00409, EC 4.1.3.30). Catalysed by isocitrate/methylisocitrate lyase: aceA (GFC29_3553); methylisocitrate lyase: prpB (GFC29_3352).
Step 6: Succinate <=> Fumarate. Reaction R02164 (sdhA, GFC29_1959, sdhC), as in step 8 of reaction sequence 3.
Step 7: Fumarate <=> (S)-Malate. Reaction R01082 (GFC29_3323, fumC), as in step 9 of reaction sequence 3.
Step 8: (S)-Malate <=> Oxaloacetate. Reaction R00342 (mdh), as in step 10 of reaction sequence 3. Alternatively: Reaction R00361 (mqo), as in step 10 of reaction sequence 3.

## Reaction sequence 22
Step 1: Phosphoenolpyruvate + D-Erythrose 4-phosphate <=> 2-Dehydro-3-deoxy-D-arabino-heptonate 7-phosphate. Phosphoenolpyruvate + D-Erythrose 4-phosphate + H2O <=> 2-Dehydro-3-deoxy-D-arabino-heptonate 7-phosphate + Orthophosphate (R01826, EC 2.5.1.54). Catalysed by 3-deoxy-7-phosphoheptulonate synthase / chorismate mutase: aroA (GFC29_2069).
Step 2: 2-Dehydro-3-deoxy-D-arabino-heptonate 7-phosphate <=> 3-Dehydroquinate. 2-Dehydro-3-deoxy-D-arabino-heptonate 7-phosphate <=> 3-Dehydroquinate + Orthophosphate (R03083, EC 4.2.3.4). Catalysed by 3-dehydroquinate synthase: aroB (GFC29_1478).
Step 3: 3-Dehydroquinate <=> 3-Dehydroshikimate. 3-Dehydroquinate <=> 3-Dehydroshikimate + H2O (R03084, EC 4.2.1.10). Catalysed by 3-dehydroquinate dehydratase II: aroQ (GFC29_1671).
Step 4: 3-Dehydroshikimate <=> Shikimate. Shikimate + NADP+ <=> 3-Dehydroshikimate + NADPH + H+ (R02413, EC 1.1.1.25). Catalysed by shikimate dehydrogenase: aroE (GFC29_1792).
Step 5: Shikimate <=> Shikimate 3-phosphate. ATP + Shikimate <=> ADP + Shikimate 3-phosphate (R02412, EC 2.7.1.71). Catalysed by shikimate kinase: GFC29_1691.
Step 6: Shikimate 3-phosphate <=> 5-O-(1-Carboxyvinyl)-3-phosphoshikimate. Phosphoenolpyruvate + Shikimate 3-phosphate <=> Orthophosphate + 5-O-(1-Carboxyvinyl)-3-phosphoshikimate (R03460, EC 2.5.1.19). Catalysed by 3-phosphoshikimate 1-carboxyvinyltransferase: aroA (GFC29_1468).
Step 7: 5-O-(1-Carboxyvinyl)-3-phosphoshikimate <=> Chorismate. 5-O-(1-Carboxyvinyl)-3-phosphoshikimate <=> Chorismate + Orthophosphate (R01714, EC 4.2.3.5). Catalysed by chorismate synthase: aroC (GFC29_1479).

## Reaction sequence 23
Step 1: D-Fructose 6-phosphate <=> D-Glucosamine 6-phosphate. L-Glutamine + D-Fructose 6-phosphate <=> L-Glutamate + D-Glucosamine 6-phosphate (R00768, EC 2.6.1.16). Catalysed by glutamine---fructose-6-phosphate transaminase (isomerizing): glmS (GFC29_2961).
Step 2: D-Glucosamine 6-phosphate <=> alpha-D-Glucosamine 1-phosphate. alpha-D-Glucosamine 1-phosphate <=> D-Glucosamine 6-phosphate (R02060, EC 5.4.2.10). Catalysed by phosphoglucosamine mutase: glmM (GFC29_2958).
Step 3: alpha-D-Glucosamine 1-phosphate <=> N-Acetyl-alpha-D-glucosamine 1-phosphate. Acetyl-CoA + alpha-D-Glucosamine 1-phosphate <=> CoA + N-Acetyl-alpha-D-glucosamine 1-phosphate (R05332, EC 2.3.1.157). Catalysed by bifunctional UDP-N-acetylglucosamine pyrophosphorylase / glucosamine-1-phosphate N-acetyltransferase: glmU (GFC29_2803).
Step 4: N-Acetyl-alpha-D-glucosamine 1-phosphate <=> UDP-N-acetyl-alpha-D-glucosamine. UTP + N-Acetyl-alpha-D-glucosamine 1-phosphate <=> Diphosphate + UDP-N-acetyl-alpha-D-glucosamine (R00416, EC 2.7.7.23). Catalysed by bifunctional UDP-N-acetylglucosamine pyrophosphorylase / glucosamine-1-phosphate N-acetyltransferase: glmU.
Step 5: UDP-N-acetyl-alpha-D-glucosamine <=> UDP-N-acetyl-3-(1-carboxyvinyl)-D-glucosamine. Phosphoenolpyruvate + UDP-N-acetyl-alpha-D-glucosamine <=> UDP-N-acetyl-3-(1-carboxyvinyl)-D-glucosamine + Orthophosphate (R00660, EC 2.5.1.7). Catalysed by UDP-N-acetylglucosamine 1-carboxyvinyltransferase: murA (GFC29_2594), murA (GFC29_2639).
Step 6: UDP-N-acetyl-3-(1-carboxyvinyl)-D-glucosamine <=> UDP-N-acetylmuramate. UDP-N-acetylmuramate + NAD+ <=> UDP-N-acetyl-3-(1-carboxyvinyl)-D-glucosamine + NADH + H+ (R03191, EC 1.3.1.98). Catalysed by UDP-N-acetylmuramate dehydrogenase: murB (GFC29_303). Alternatively: UDP-N-acetylmuramate + NADP+ <=> UDP-N-acetyl-3-(1-carboxyvinyl)-D-glucosamine + NADPH + H+ (R03192, EC 1.3.1.98). Catalysed by UDP-N-acetylmuramate dehydrogenase: murB.

## Reaction sequence 24
Step 1: L-Glutamate <=> N-Acetyl-L-glutamate. Acetyl-CoA + L-Glutamate <=> CoA + N-Acetyl-L-glutamate (R00259, EC 2.3.1.1). Catalysed by glutamate N-acetyltransferase / amino-acid N-acetyltransferase: argJ (GFC29_3612).
Step 2: N-Acetyl-L-glutamate <=> N-Acetyl-L-glutamate 5-phosphate. ATP + N-Acetyl-L-glutamate <=> ADP + N-Acetyl-L-glutamate 5-phosphate (R02649, EC 2.7.2.8). Catalysed by acetylglutamate kinase: argB (GFC29_3613).
Step 3: N-Acetyl-L-glutamate 5-phosphate <=> N-Acetyl-L-glutamate 5-semialdehyde. N-Acetyl-L-glutamate 5-semialdehyde + Orthophosphate + NADP+ <=> N-Acetyl-L-glutamate 5-phosphate + NADPH + H+ (R03443, EC 1.2.1.38). Catalysed by N-acetyl-gamma-glutamyl-phosphate reductase: argC (GFC29_3611).
Step 4: N-Acetyl-L-glutamate 5-semialdehyde <=> N-Acetylornithine. N-Acetylornithine + 2-Oxoglutarate <=> N-Acetyl-L-glutamate 5-semialdehyde + L-Glutamate (R02283, EC 2.6.1.11). Catalysed by acetylornithine/N-succinyldiaminopimelate aminotransferase: argD (GFC29_3614).
Step 5: N-Acetylornithine <=> L-Ornithine. N-Acetylornithine + H2O <=> Acetate + L-Ornithine (R00669, EC 3.5.1.16). Catalysed by acetylornithine deacetylase: GFC29_1045. Alternatively: N-Acetylornithine + L-Glutamate <=> L-Ornithine + N-Acetyl-L-glutamate (R02282, EC 2.3.1.35). Catalysed by glutamate N-acetyltransferase / amino-acid N-acetyltransferase: argJ.

## Reaction sequence 25
Step 1: Uracil <=> 5,6-Dihydrouracil. 5,6-Dihydrouracil + NAD+ <=> Uracil + NADH + H+ (R00977, EC 1.3.1.1). Catalysed by dihydropyrimidine dehydrogenase (NAD+) subunit PreT: GFC29_635; dihydropyrimidine dehydrogenase (NAD+) subunit PreA: GFC29_636.
Step 2: 5,6-Dihydrouracil <=> 3-Ureidopropionate. 5,6-Dihydrouracil + H2O <=> 3-Ureidopropionate (R02269, EC 3.5.2.2). Catalysed by dihydropyrimidinase: hydA (GFC29_637).
Step 3: 3-Ureidopropionate <=> beta-Alanine. 3-Ureidopropionate + H2O <=> beta-Alanine + CO2 + Ammonia (R00905, EC 3.5.1.6). Catalysed by beta-ureidopropionase / N-carbamoyl-L-amino-acid hydrolase: GFC29_2985.
Step 4: New starting compound: Thymine <=> (R)-5,6-Dihydrothymine. (R)-5,6-Dihydrothymine + NAD+ <=> Thymine + NADH + H+ (R11026, EC 1.3.1.1). Catalysed by dihydropyrimidine dehydrogenase (NAD+) subunit PreT: GFC29_635; dihydropyrimidine dehydrogenase (NAD+) subunit PreA: GFC29_636.
Step 5: (R)-5,6-Dihydrothymine <=> (R)-3-Ureidoisobutyrate. (R)-5,6-Dihydrothymine + H2O <=> (R)-3-Ureidoisobutyrate (R03055, EC 3.5.2.2). Catalysed by dihydropyrimidinase: hydA.
Step 6: (R)-3-Ureidoisobutyrate <=> (R)-3-Amino-2-methylpropanoate. (R)-3-Ureidoisobutyrate + H2O <=> (R)-3-Amino-2-methylpropanoate + CO2 + Ammonia (R04666, EC 3.5.1.6). Catalysed by beta-ureidopropionase / N-carbamoyl-L-amino-acid hydrolase: GFC29_2985.

## Reaction sequence 26
Step 1: Acetyl-CoA + Oxaloacetate <=> Citrate. Reaction R00351 (citZ, mmgD), as in step 1 of reaction sequence 3.
Step 2: Citrate <=> cis-Aconitate. Reaction R01325 (acnA), as in step 2 of reaction sequence 3.
Step 3: cis-Aconitate <=> Isocitrate. Reaction R01900 (acnA), as in step 2 of reaction sequence 3.
Step 4: Isocitrate <=> Glyoxylate. Isocitrate <=> Succinate + Glyoxylate (R00479, EC 4.1.3.1). Catalysed by isocitrate/methylisocitrate lyase: aceA.
Step 5: Acetyl-CoA + Glyoxylate <=> (S)-Malate. (S)-Malate + CoA <=> Acetyl-CoA + H2O + Glyoxylate (R00472, EC 2.3.3.9). Catalysed by malate synthase: glcB (GFC29_110).
Step 6: (S)-Malate <=> Oxaloacetate. Reaction R00342 (mdh), as in step 10 of reaction sequence 3.

## Reaction sequence 27
Step 1: L-Methionine <=> S-Adenosyl-L-methionine. Reaction R00177 (metK), as in step 1 of reaction sequence 7.
Step 2: S-Adenosyl-L-methionine <=> S-Adenosyl-L-homocysteine (R10404, EC 2.1.1.-). Catalysed by putative AdoMet-dependent methyltransferase: GFC29_1824.
Step 3: S-Adenosyl-L-homocysteine <=> S-Ribosyl-L-homocysteine. S-Adenosyl-L-homocysteine + H2O <=> S-Ribosyl-L-homocysteine + Adenine (R00194, EC 3.2.2.9). Catalysed by adenosylhomocysteine nucleosidase: mtnN.
Step 4: S-Ribosyl-L-homocysteine <=> L-Homocysteine. S-Ribosyl-L-homocysteine <=> (S)-4,5-Dihydroxypentane-2,3-dione + L-Homocysteine (R01291, EC 4.4.1.21). Catalysed by S-ribosylhomocysteine lyase: luxS (GFC29_2131).
Step 5: L-Homocysteine <=> L-Cystathionine. O-Acetyl-L-serine + L-Homocysteine <=> L-Cystathionine + Acetate (R10305, EC 2.5.1.134). Catalysed by cystathionine beta-synthase (O-acetyl-L-serine): GFC29_1822.
Step 6: L-Cystathionine <=> L-Cysteine. L-Cystathionine + H2O <=> L-Cysteine + Ammonia + 2-Oxobutanoate (R01001, EC 4.4.1.1). Catalysed by cystathionine gamma-lyase / homocysteine desulfhydrase: GFC29_1821.

## Reaction sequence 28
Step 1: IMP <=> Xanthosine 5'-phosphate. IMP + NAD+ + H2O <=> Xanthosine 5'-phosphate + NADH + H+ (R01130, EC 1.1.1.205). Catalysed by IMP dehydrogenase: guaB (GFC29_2759).
Step 2: Xanthosine 5'-phosphate <=> GMP. ATP + Xanthosine 5'-phosphate + Ammonia <=> AMP + Diphosphate + GMP (R01230, EC 6.3.5.2). Catalysed by GMP synthase (glutamine-hydrolysing): guaA (GFC29_3156). Alternatively: ATP + Xanthosine 5'-phosphate + L-Glutamine + H2O <=> AMP + Diphosphate + GMP + L-Glutamate (R01231, EC 6.3.5.2). Catalysed by GMP synthase (glutamine-hydrolysing): guaA.
Step 3: GMP <=> GDP. ATP + GMP <=> ADP + GDP (R00332, EC 2.7.4.8). Catalysed by guanylate kinase: gmk (GFC29_338).
Step 4: GDP <=> GTP. ATP + GDP <=> ADP + GTP (R00330, EC 2.7.4.6). Catalysed by nucleoside-diphosphate kinase: GFC29_1481.

## Reaction sequence 29
Step 1: UMP <=> UDP. ATP + UMP <=> ADP + UDP (R00158, EC 2.7.4.22). Catalysed by uridylate kinase: pyrH (GFC29_423).
Step 2: UDP <=> UTP. ATP + UDP <=> ADP + UTP (R00156, EC 2.7.4.6). Catalysed by nucleoside-diphosphate kinase: GFC29_1481.
Step 3: UTP <=> CTP. ATP + UTP + Ammonia <=> ADP + Orthophosphate + CTP (R00571, EC 6.3.4.2). Catalysed by CTP synthase: pyrG (GFC29_2644). Alternatively: ATP + UTP + L-Glutamine + H2O <=> ADP + Orthophosphate + CTP + L-Glutamate (R00573, EC 6.3.4.2). Catalysed by CTP synthase: pyrG.
Step 4: CTP <=> CDP. ATP + CDP <=> ADP + CTP (R00570, EC 2.7.4.6). Catalysed by nucleoside-diphosphate kinase: GFC29_1481.

## Reaction sequence 30
Step 1: L-Aspartate <=> Iminoaspartate. L-Aspartate + Oxygen <=> Iminoaspartate + Hydrogen peroxide (R00481, EC 1.4.3.16). Catalysed by L-aspartate oxidase: nadB (GFC29_1879).
Step 2: Iminoaspartate <=> Quinolinate. Quinolinate + 2 H2O + Orthophosphate <=> Iminoaspartate + Glycerone phosphate (R04292, EC 2.5.1.72). Catalysed by quinolinate synthase: nadA (GFC29_1877).
Step 3: Quinolinate <=> Nicotinate D-ribonucleotide. Nicotinate D-ribonucleotide + Diphosphate + CO2 <=> Quinolinate + 5-Phospho-alpha-D-ribose 1-diphosphate (R03348, EC 2.4.2.19). Catalysed by nicotinate-nucleotide pyrophosphorylase (carboxylating): nadC (GFC29_1878).
Step 4: Nicotinate D-ribonucleotide <=> Deamino-NAD+. ATP + Nicotinate D-ribonucleotide <=> Diphosphate + Deamino-NAD+ (R03005, EC 2.7.7.18). Catalysed by nicotinate-nucleotide adenylyltransferase: nadD (GFC29_1790).
Step 5: Deamino-NAD+ <=> NAD+. ATP + Deamino-NAD+ + Ammonia <=> AMP + Diphosphate + NAD+ (R00189, EC 6.3.1.5). Catalysed by NAD+ synthase: nadE (GFC29_1874).

## Reaction sequence 31
Step 1: L-Valine <=> 3-Methyl-2-oxobutanoic acid. Reaction R01214 (ilvE), as in step 5 of reaction sequence 5.
Step 2: 3-Methyl-2-oxobutanoic acid <=> 2-Dehydropantoate. 5,10-Methylenetetrahydrofolate + 3-Methyl-2-oxobutanoic acid + H2O <=> Tetrahydrofolate + 2-Dehydropantoate (R01226, EC 2.1.2.11). Catalysed by 3-methyl-2-oxobutanoate hydroxymethyltransferase: panB (GFC29_1450).
Step 3: 2-Dehydropantoate <=> (R)-Pantoate. (R)-Pantoate + NADP+ <=> 2-Dehydropantoate + NADPH + H+ (R02472, EC 1.1.1.169). Catalysed by 2-dehydropantoate 2-reductase: GFC29_291, GFC29_3491.
Step 4: New starting compound: L-Aspartate <=> beta-Alanine. L-Aspartate <=> beta-Alanine + CO2 (R00489, EC 4.1.1.11). Catalysed by aspartate 1-decarboxylase: panD (GFC29_1448).
Step 5: (R)-Pantoate + beta-Alanine <=> Pantothenate. ATP + (R)-Pantoate + beta-Alanine <=> AMP + Diphosphate + Pantothenate (R02473, EC 6.3.2.1). Catalysed by pantoate--beta-alanine ligase: panC (GFC29_1449).

## Reaction sequence 32
Step 1: D-Fructose 6-phosphate + D-Glyceraldehyde 3-phosphate <=> D-Erythrose 4-phosphate + D-Xylulose 5-phosphate (R01067, EC 2.2.1.1). Catalysed by transketolase: tkt (GFC29_540), GFC29_883, GFC29_884.
Step 2: D-Erythrose 4-phosphate + D-Fructose 6-phosphate <=> Sedoheptulose 7-phosphate + D-Glyceraldehyde 3-phosphate. Sedoheptulose 7-phosphate + D-Glyceraldehyde 3-phosphate <=> D-Erythrose 4-phosphate + D-Fructose 6-phosphate (R08575, EC 2.2.1.2). Catalysed by transaldolase: fsa (GFC29_2640).
Step 3: Sedoheptulose 7-phosphate + D-Glyceraldehyde 3-phosphate <=> D-Ribose 5-phosphate + D-Xylulose 5-phosphate (R01641, EC 2.2.1.1). Catalysed by transketolase: tkt, GFC29_883, GFC29_884.
Step 4: D-Xylulose 5-phosphate <=> D-Ribulose 5-phosphate. D-Ribulose 5-phosphate <=> D-Xylulose 5-phosphate (R01529, EC 5.1.3.1). Catalysed by ribulose-phosphate 3-epimerase: rpe (GFC29_1284), rpe (GFC29_349).
Step 5: D-Ribulose 5-phosphate <=> D-Ribose 5-phosphate. D-Ribose 5-phosphate <=> D-Ribulose 5-phosphate (R01056, EC 5.3.1.6). Catalysed by ribose 5-phosphate isomerase B: rpiB (GFC29_2621).

## Reaction sequence 33
Step 1: Pantothenate <=> D-4'-Phosphopantothenate. ATP + Pantothenate <=> ADP + D-4'-Phosphopantothenate (R03018, EC 2.7.1.33). Catalysed by type III pantothenate kinase: coaX (GFC29_2825).
Step 2: D-4'-Phosphopantothenate <=> (R)-4'-Phosphopantothenoyl-L-cysteine. CTP + D-4'-Phosphopantothenate + L-Cysteine <=> CMP + Diphosphate + (R)-4'-Phosphopantothenoyl-L-cysteine (R04231, EC 6.3.2.5). Catalysed by phosphopantothenoylcysteine decarboxylase / phosphopantothenate---cysteine ligase: coaBC (GFC29_340).
Step 3: (R)-4'-Phosphopantothenoyl-L-cysteine <=> Pantetheine 4'-phosphate. (R)-4'-Phosphopantothenoyl-L-cysteine <=> Pantetheine 4'-phosphate + CO2 (R03269, EC 4.1.1.36). Catalysed by phosphopantothenoylcysteine decarboxylase / phosphopantothenate---cysteine ligase: coaBC.
Step 4: Pantetheine 4'-phosphate <=> Dephospho-CoA. ATP + Pantetheine 4'-phosphate <=> Diphosphate + Dephospho-CoA (R03035, EC 2.7.7.3). Catalysed by pantetheine-phosphate adenylyltransferase: coaD (GFC29_283).
Step 5: Dephospho-CoA <=> CoA. ATP + Dephospho-CoA <=> ADP + CoA (R00130, EC 2.7.1.24). Catalysed by dephospho-CoA kinase: coaE (GFC29_2010).

## Reaction sequence 34
Step 1: GTP <=> (8S)-3',8-Cyclo-7,8-dihydroguanosine 5'-triphosphate. GTP + S-Adenosyl-L-methionine + Reduced acceptor <=> (8S)-3',8-Cyclo-7,8-dihydroguanosine 5'-triphosphate + 5'-Deoxyadenosine + L-Methionine + Acceptor (R09394, EC 4.1.99.22). Catalysed by GTP 3',8-cyclase: moaA (GFC29_3606).
Step 2: (8S)-3',8-Cyclo-7,8-dihydroguanosine 5'-triphosphate <=> Precursor Z. (8S)-3',8-Cyclo-7,8-dihydroguanosine 5'-triphosphate + H2O <=> Precursor Z + Diphosphate (R11372, EC 4.6.1.17). Catalysed by cyclic pyranopterin monophosphate synthase: moaC (GFC29_3070).
Step 3: Precursor Z <=> Molybdopterin. Precursor Z + 2 Thiocarboxy-[sulfur-carrier protein] <=> Molybdopterin + 2 Sulfur-carrier protein (R09395, EC 2.8.1.12). Catalysed by molybdopterin synthase catalytic subunit: GFC29_3609.
Step 4: Molybdopterin <=> Adenylated molybdopterin. ATP + Molybdopterin <=> Diphosphate + Adenylated molybdopterin (R09726, EC 2.7.7.75). Catalysed by molybdopterin adenylyltransferase: moaB (GFC29_2044).
Step 5: Adenylated molybdopterin <=> Molybdoenzyme molybdenum cofactor. Adenylated molybdopterin + Molybdate <=> Molybdoenzyme molybdenum cofactor + AMP + H2O (R09735, EC 2.10.1.1). Catalysed by molybdopterin molybdotransferase: GFC29_3607.

## Reaction sequence 35
Step 1: IMP <=> N6-(1,2-Dicarboxyethyl)-AMP. GTP + IMP + L-Aspartate <=> GDP + Orthophosphate + N6-(1,2-Dicarboxyethyl)-AMP (R01135, EC 6.3.4.4). Catalysed by adenylosuccinate synthase: purA (GFC29_2719).
Step 2: N6-(1,2-Dicarboxyethyl)-AMP <=> AMP. N6-(1,2-Dicarboxyethyl)-AMP <=> Fumarate + AMP (R01083, EC 4.3.2.2). Catalysed by adenylosuccinate lyase: purB.
Step 3: AMP <=> ADP. ATP + AMP <=> 2 ADP (R00127, EC 2.7.4.3). Catalysed by adenylate kinase: adk (GFC29_2909).
Step 4: ADP <=> ATP. ATP + NDP <=> ADP + Nucleoside triphosphate (R00331, EC 2.7.4.6). Catalysed by nucleoside-diphosphate kinase: GFC29_1481.

## Reaction sequence 36
Step 1: L-Arginine <=> Agmatine. L-Arginine <=> Agmatine + CO2 (R00566, EC 4.1.1.19). Catalysed by arginine decarboxylase: GFC29_245.
Step 2: Agmatine <=> Putrescine. Agmatine + H2O <=> Putrescine + Urea (R01157, EC 3.5.3.11). Catalysed by agmatinase: speB (GFC29_2657), speB (GFC29_589).
Step 3: New starting compound: S-Adenosyl-L-methionine <=> S-Adenosylmethioninamine. Reaction R00178 (speD), as in step 2 of reaction sequence 7.
Step 4: S-Adenosylmethioninamine + Putrescine <=> Spermidine. Reaction R01920 (speE), as in step 3 of reaction sequence 7.

## Reaction sequence 37
Step 1: Tetrahydrofolate <=> 5,10-Methylenetetrahydrofolate. 5,10-Methylenetetrahydrofolate + Glycine + H2O <=> Tetrahydrofolate + L-Serine (R00945, EC 2.1.2.1). Catalysed by glycine hydroxymethyltransferase: GFC29_2619.
Step 2: 5,10-Methylenetetrahydrofolate <=> 5,10-Methenyltetrahydrofolate. 5,10-Methylenetetrahydrofolate + NADP+ <=> 5,10-Methenyltetrahydrofolate + NADPH (R01220, EC 1.5.1.5). Catalysed by methylenetetrahydrofolate dehydrogenase (NADP+) / methenyltetrahydrofolate cyclohydrolase: GFC29_1655.
Step 3: 5,10-Methenyltetrahydrofolate <=> 10-Formyltetrahydrofolate. 5,10-Methenyltetrahydrofolate + H2O <=> 10-Formyltetrahydrofolate + H+ (R01655, EC 3.5.4.9). Catalysed by methylenetetrahydrofolate dehydrogenase (NADP+) / methenyltetrahydrofolate cyclohydrolase: GFC29_1655.
Step 4: 10-Formyltetrahydrofolate <=> Tetrahydrofolate. Tetrahydrofolate + Formate + ATP <=> ADP + Orthophosphate + 10-Formyltetrahydrofolate (R00943, EC 6.3.4.3). Catalysed by formate--tetrahydrofolate ligase: GFC29_762.

## Reaction sequence 38
Step 1: D-Ribulose 5-phosphate + Formaldehyde <=> D-arabino-Hex-3-ulose 6-phosphate (R05338, EC 4.1.2.43). Catalysed by 3-hexulose-6-phosphate synthase: GFC29_964.
Step 2: D-arabino-Hex-3-ulose 6-phosphate <=> D-Fructose 6-phosphate (R05339, EC 5.3.1.27). Catalysed by 6-phospho-3-hexuloisomerase: hxlB (GFC29_963).
Step 3: D-Fructose 6-phosphate <=> D-Fructose 1,6-bisphosphate. Reaction R00756 (pfkA), as in step 3 of reaction sequence 8.
Step 4: D-Fructose 1,6-bisphosphate <=> D-Glyceraldehyde 3-phosphate. Reaction R01068 (GFC29_1346, fba), as in step 4 of reaction sequence 8.

## Reaction sequence 39 (genes listed for only part of it)
Step 1: L-Histidine <=> Urocanate. L-Histidine <=> Urocanate + Ammonia (R01168, EC 4.3.1.3). Catalysed by histidine ammonia-lyase: hutH (GFC29_3282).
Step 2: Urocanate <=> 4-Imidazolone-5-propanoate. 4-Imidazolone-5-propanoate <=> Urocanate + H2O (R02914, EC 4.2.1.49). Catalysed by urocanate hydratase: hutU (GFC29_1268), hutU (GFC29_3283).
Step 3: 4-Imidazolone-5-propanoate <=> N-Formimino-L-glutamate. 4-Imidazolone-5-propanoate + H2O <=> N-Formimino-L-glutamate (R02288, EC 3.5.2.7). Catalysed by imidazolonepropionase: hutI (GFC29_1267), hutI (GFC29_3284).
Step 4: N-Formimino-L-glutamate <=> N-Formyl-L-glutamate. Reaction R02286. No gene is listed for this step.
Step 5: N-Formyl-L-glutamate <=> L-Glutamate. Reaction R00525. No gene is listed for this step.
Alternative to steps 4-5: N-Formimino-L-glutamate <=> L-Glutamate. N-Formimino-L-glutamate + H2O <=> L-Glutamate + Formamide (R02285, EC 3.5.3.8). Catalysed by formiminoglutamase: hutG (GFC29_1271).

## Reaction sequence 40
Step 1: Glycine + Lipoylprotein <=> [Protein]-S8-aminomethyldihydrolipoyllysine + CO2 (R03425, EC 1.4.4.2). Catalysed by glycine cleavage system P protein (glycine dehydrogenase) subunit 1: GFC29_1686; glycine cleavage system P protein (glycine dehydrogenase) subunit 2: GFC29_1685.
Step 2: [Protein]-S8-aminomethyldihydrolipoyllysine + Tetrahydrofolate <=> Dihydrolipoylprotein + 5,10-Methylenetetrahydrofolate + Ammonia (R04125, EC 2.1.2.10). Catalysed by glycine cleavage system T protein (aminomethyltransferase): gcvT (GFC29_1687).
Step 3: Dihydrolipoylprotein <=> Lipoylprotein. Dihydrolipoylprotein + NAD+ <=> Lipoylprotein + NADH + H+ (R03815, EC 1.8.1.4). Catalysed by dihydrolipoyl dehydrogenase: lpdA.
Step 4: From the substrate of step 2: Glycine + Tetrahydrofolate <=> Ammonia + 5,10-Methylenetetrahydrofolate. Glycine + Tetrahydrofolate + NAD+ <=> 5,10-Methylenetetrahydrofolate + Ammonia + CO2 + NADH + H+ (R01221, EC 1.4.1.27). Catalysed by glycine cleavage system P protein (glycine dehydrogenase) subunit 1: GFC29_1686; glycine cleavage system P protein (glycine dehydrogenase) subunit 2: GFC29_1685; dihydrolipoyl dehydrogenase: lpdA; glycine cleavage system T protein (aminomethyltransferase): gcvT; glycine cleavage system H protein: gcvH (GFC29_2276).

## Reaction sequence 41
Step 1: D-Galactose <=> alpha-D-Galactose (R10619, EC 5.1.3.3). Catalysed by aldose 1-epimerase: GFC29_677.
Step 2: alpha-D-Galactose <=> alpha-D-Galactose 1-phosphate. ATP + alpha-D-Galactose <=> ADP + alpha-D-Galactose 1-phosphate (R01092, EC 2.7.1.6). Catalysed by galactokinase: galK (GFC29_1424).
Step 3: alpha-D-Galactose 1-phosphate + UDP-glucose <=> UDP-alpha-D-galactose + D-Glucose 1-phosphate. UDP-glucose + alpha-D-Galactose 1-phosphate <=> D-Glucose 1-phosphate + UDP-alpha-D-galactose (R00955, EC 2.7.7.12). Catalysed by UDPglucose--hexose-1-phosphate uridylyltransferase: galT (GFC29_1422).
Step 4: UDP-alpha-D-galactose <=> UDP-glucose. UDP-glucose <=> UDP-alpha-D-galactose (R00291, EC 5.1.3.2). Catalysed by UDP-glucose 4-epimerase: galE (GFC29_1423).

## Reaction sequence 42
Step 1: 3-Methyl-2-oxobutanoic acid + Acetyl-CoA <=> alpha-Isopropylmalate. alpha-Isopropylmalate + CoA <=> Acetyl-CoA + 3-Methyl-2-oxobutanoic acid + H2O (R01213, EC 2.3.3.13). Catalysed by 2-isopropylmalate synthase: leuA (GFC29_1946).
Step 2: alpha-Isopropylmalate => (2R,3S)-3-Isopropylmalate. alpha-Isopropylmalate <=> 2-Isopropylmaleate + H2O (R03968, EC 4.2.1.33). Catalysed by 3-isopropylmalate/(R)-2-methylmalate dehydratase large subunit: leuC (GFC29_1944); 3-isopropylmalate/(R)-2-methylmalate dehydratase small subunit: leuD (GFC29_1943). Then: (2R,3S)-3-Isopropylmalate <=> 2-Isopropylmaleate + H2O (R04001, EC 4.2.1.33). Catalysed by 3-isopropylmalate/(R)-2-methylmalate dehydratase large subunit: leuC; 3-isopropylmalate/(R)-2-methylmalate dehydratase small subunit: leuD.
Step 3: (2R,3S)-3-Isopropylmalate <=> 4-Methyl-2-oxopentanoate. (2R,3S)-3-Isopropylmalate + NAD+ <=> (2S)-2-Isopropyl-3-oxosuccinate + NADH + H+ (R04426, EC 1.1.1.85). Catalysed by 3-isopropylmalate dehydrogenase: leuB (GFC29_1945). Then: 4-Methyl-2-oxopentanoate + CO2 <=> (2S)-2-Isopropyl-3-oxosuccinate (R01652). Non-enzymatic.

## Reaction sequence 43 (genes listed for only part of it)
Step 1: Acetyl-CoA <=> Malonyl-CoA. ATP + Acetyl-CoA + HCO3- <=> ADP + Orthophosphate + Malonyl-CoA (R00742, EC 6.4.1.2). Catalysed by acetyl-CoA carboxylase, biotin carboxylase subunit: GFC29_1005, accC (GFC29_1658); acetyl-CoA carboxylase carboxyl transferase subunit alpha: accA (GFC29_2024); acetyl-CoA carboxylase carboxyl transferase subunit beta: accD (GFC29_2025); acetyl-CoA carboxylase biotin carboxyl carrier protein: yngHB (GFC29_1004), accB (GFC29_1659).
Step 2: Malonyl-CoA <=> Malonyl-[acyl-carrier protein]. Malonyl-CoA + Acyl-carrier protein <=> CoA + Malonyl-[acyl-carrier protein] (R01626, EC 2.3.1.39). Catalysed by [acyl-carrier-protein] S-malonyltransferase: fabD (GFC29_359).
Step 3: From the substrate of step 1: Acetyl-CoA <=> Acetyl-[acyl-carrier protein]. Reaction R01624. No gene is listed for this step.
Step 4: Acetyl-[acyl-carrier protein] + Malonyl-[acyl-carrier protein] <=> Acetoacetyl-[acp]. Reaction R04355 (fabF), as in step 1 of reaction sequence 1.
Alternative to steps 3-4: Acetyl-CoA + Malonyl-[acyl-carrier protein] <=> Acetoacetyl-[acp]. Acetyl-CoA + Malonyl-[acyl-carrier protein] <=> Acetoacetyl-[acp] + CoA + CO2 (R10707, EC 2.3.1.180). Catalysed by 3-oxoacyl-[acyl-carrier-protein] synthase III: fabH (GFC29_3624).

## Reaction sequence 44 (genes listed for only part of it)
Step 1: D-Glucose 1-phosphate <=> UDP-glucose. UTP + D-Glucose 1-phosphate <=> Diphosphate + UDP-glucose (R00289, EC 2.7.7.9). Catalysed by UTP--glucose-1-phosphate uridylyltransferase: galU (GFC29_3199).
Step 2: UDP-glucose <=> Amylose. Reaction R00292. No gene is listed for this step.
Step 3: From the substrate of step 1: D-Glucose 1-phosphate <=> ADP-glucose. ATP + D-Glucose 1-phosphate <=> Diphosphate + ADP-glucose (R00948, EC 2.7.7.27). Catalysed by glucose-1-phosphate adenylyltransferase: glgD (GFC29_2151), glgC (GFC29_2152).
Step 4: ADP-glucose <=> Amylose. ADP-glucose + Amylose <=> ADP + Amylose (R02421, EC 2.4.1.21). Catalysed by starch synthase: glgA (GFC29_2150).
Step 5: Amylose <=> Starch (R02110, EC 2.4.1.18). Catalysed by 1,4-alpha-glucan branching enzyme: glgB (GFC29_2153).

## Reaction sequence 45
Step 1: L-Ornithine <=> L-Glutamate 5-semialdehyde. L-Ornithine + 2-Oxoglutarate <=> L-Glutamate 5-semialdehyde + L-Glutamate (R00667, EC 2.6.1.13). Catalysed by ornithine--oxo-acid transaminase: rocD (GFC29_3574).
Step 2: L-Glutamate 5-semialdehyde <=> (S)-1-Pyrroline-5-carboxylate. L-Glutamate 5-semialdehyde <=> (S)-1-Pyrroline-5-carboxylate + H2O (R03314). Non-enzymatic.
Step 3: (S)-1-Pyrroline-5-carboxylate <=> L-Proline. L-Proline + NAD+ <=> (S)-1-Pyrroline-5-carboxylate + NADH + H+ (R01248, EC 1.5.1.2). Catalysed by pyrroline-5-carboxylate reductase: proC (GFC29_1600). Alternatively: L-Proline + NADP+ <=> (S)-1-Pyrroline-5-carboxylate + NADPH + H+ (R01251, EC 1.5.1.2). Catalysed by pyrroline-5-carboxylate reductase: proC.
Step 4: L-Proline <=> (S)-1-Pyrroline-5-carboxylate. L-Proline + Quinone <=> (S)-1-Pyrroline-5-carboxylate + Hydroquinone (R01253, EC 1.5.5.2). Catalysed by proline dehydrogenase: GFC29_2282, GFC29_584.

## Reaction sequence 46
Step 1: 5-(2-Hydroxyethyl)-4-methylthiazole <=> 4-Methyl-5-(2-phosphooxyethyl)thiazole. ATP + 5-(2-Hydroxyethyl)-4-methylthiazole <=> ADP + 4-Methyl-5-(2-phosphooxyethyl)thiazole (R04448, EC 2.7.1.50). Catalysed by hydroxyethylthiazole kinase: thiM (GFC29_1137).
Step 2: New starting compound: 4-Amino-5-hydroxymethyl-2-methylpyrimidine <=> 4-Amino-2-methyl-5-(phosphooxymethyl)pyrimidine. ATP + 4-Amino-5-hydroxymethyl-2-methylpyrimidine <=> ADP + 4-Amino-2-methyl-5-(phosphooxymethyl)pyrimidine (R03471, EC 2.7.1.49). Catalysed by hydroxymethylpyrimidine/phosphomethylpyrimidine kinase: thiD (GFC29_1136).

The pathway described above: Metabolic pathways - Anoxybacillus sp. B7M1
KEGG pathway anl01100
